MetaCyc:1,4-dihydroxy-2-naphthoate biosynthesis II (plants) in Arabidopsis thaliana
Subsystem of Model Exported from COBRA Toolbox (emilpaulitz/PCM), a genome-scale metabolic model of Arabidopsis thaliana. It holds 6 reactions and 5 genes.

reaction | equation | compartment | EC | gene rule | PMID
R07263: 4-(2-carboxyphenyl)-4-oxobutanoyl-CoA dehydratase (cyclizing) | 2-Succinylbenzoyl-CoA → H2O, water + 1,4-Dihydroxy-2-naphthoyl-CoA | chloroplast | 4.1.3.36 | GRMZM2G060156_T01.CDS or GRMZM2G060156_T02.CDS | -
R07262: 1,4-dihydroxy-2-naphthoyl-CoA hydrolase | H2O, water + 1,4-Dihydroxy-2-naphthoyl-CoA ⇌ CoA + 4 H+, proton + 1,4-Dihydroxy-2-naphthoate | chloroplast | 3.1.2.28 | unknown gene | -
R01717: chorismate hydroxymutase | 2 H+, proton + Chorismate ⇌ Isochorismate | chloroplast | 5.4.4.2 | ICS2 or EDS16 | -
R08165: 2-succinyl-5-enolpyruvyl-6-hydroxy-3-cyclohexene-1-carboxylate synthase | alpha-Ketoglutarate, 2-Oxoglutarate + 2 H+, proton + Isochorismate → CO2, carbon dioxide + 2-Succinyl-5-enolpyruvyl-6-hydroxy-3-cyclohexene-1-carboxylate | chloroplast | 2.2.1.9 | At1g68890/At1g68900 | -
R08166: 2-succinyl-6-hydroxy-2,4-cyclohexadiene-1-carboxylate synthase | 2-Succinyl-5-enolpyruvyl-6-hydroxy-3-cyclohexene-1-carboxylate → Pyruvate + H+, proton + (1R,6R)-6-Hydroxy-2-succinylcyclohexa-2,4-diene-1-carboxylate | chloroplast | 4.2.99.20 | At1g68890/At1g68900 | -
R04031: (1R,6R)-6-hydroxy-2-succinylcyclohexa-2,4-diene-1-carboxylate hydrolyase (2-succinylbenzoate-forming) | (1R,6R)-6-Hydroxy-2-succinylcyclohexa-2,4-diene-1-carboxylate → H2O, water + 2-Succinylbenzoate | chloroplast | 4.2.1.113 | At1g68890/At1g68900 | -